AGORA2 Pseudomonas aeruginosa NCGM2 S1: Pyrimidine synthesis
Organism: Pseudomonas aeruginosa NCGM2 S1
10 reactions and 20 genes.
Reactions are grouped by the subsystem they have in other AGORA2 strains.

1. Carbamoyl-Phosphate Synthase (Glutamine-Hydrolysing) (CBPS), EC 6.3.5.5
   2 ATP + L-glutamine + H2O + Bicarbonate -> 2 ADP + Carbamoyl phosphate + L-glutamate + 2 H+ + phosphate  (cytoplasm)
   Genes: 1089456.3.775_4.peg or 1089456.3.777_1.peg

2. aspartate carbamoyltransferase (ASPCT), EC 2.1.3.2
   L-aspartate + Carbamoyl phosphate -> N-Carbamoyl-L-aspartate + H+ + phosphate  (cytoplasm)
   Genes: 1089456.3.5770_5.peg

3. Dihydroorotase (DHORTS), EC 3.5.2.3
   (S)-dihydroorotate + H2O <-> N-Carbamoyl-L-aspartate + H+  (cytoplasm)
   Genes: 1089456.3.4622_6.peg or 1089456.3.5771_6.peg or 1089456.3.6291_6.peg

4. CTP Synthase (Glutamine) (CTPS2), EC 6.3.4.2
   ATP + L-glutamine + H2O + UTP -> ADP + CTP + L-glutamate + 2 H+ + phosphate  (cytoplasm)
   Genes: 1089456.3.4741_19.peg

5. dihydoorotic acid dehydrogenase (quinone8) (DHORD2), EC 1.3.5.2
   (S)-dihydroorotate + Ubiquinone-8 -> Orotate + Ubiquinol-8  (cytoplasm)
   Genes: 1089456.3.4151_7.peg

6. Orotidine-5-phosphate pyrophosphate phosphoribosyltransferase (OROTPT), EC 2.4.2.10
   Orotate + 5-Phospho-alpha-D-ribose 1-diphosphate -> Orotidine 5-phosphate + Diphosphate  (cytoplasm)
   Genes: 1089456.3.6071_13.peg

7. Orotidine-5-Phosphate Decarboxylase (OMPDC), EC 4.1.1.23
   H+ + Orotidine 5-phosphate -> CO2 + UMP  (cytoplasm)
   Genes: 1089456.3.3969_14.peg

8. dihydroorotic acid (menaquinone-8) (DHORD5), EC 1.3.5.2
   (S)-dihydroorotate + Menaquinone 8 -> Menaquinol 8 + Orotate  (cytoplasm)
   Genes: 1089456.3.4151_7.peg

9. (S)-Dihydroorotateoxygen oxidoreductase (DHORDi), EC 1.3.3.1
   (S)-dihydroorotate + O2 -> Hydrogen peroxide + Orotate  (cytoplasm)
   Genes: 1089456.5.peg.4159

10. yUMP synthetase (YUMPS), EC 4.2.1.70
   alpha-D-Ribose 5-phosphate + uracil <-> H2O + Pseudouridine 5-phosphate  (cytoplasm)
   Genes: ((1089456.5.peg.4223 or 1089456.5.peg.1958) and 1089456.5.peg.794) or (1089456.5.peg.1445 and 1089456.5.peg.4350 and 1089456.5.peg.5149 and 1089456.5.peg.1048 and 1089456.5.peg.4272 and 1089456.5.peg.4079)